Cardiolipin Biosynthesis CL(18:2(9Z,12Z)/18:4(6Z,9Z,12Z,15Z)/22:6(4Z,7Z,10Z,13Z,16Z,19Z)/16:0) (SMP0295848)

Organism: Mus musculus
Category: Metabolite Pathway / Metabolic

Summary:
Cardiolipin (CL) is an important component of the inner mitochondrial membrane where it constitutes about 20% of the total lipid composition. It is essential for the optimal function of numerous enzymes that are involved in mitochondrial energy metabolism (Wikipedia). Cardiolipin biosynthesis occurs mainly in the mitochondria, but there also exists an alternative synthesis route for CDP-diacylglycerol that takes place in the endoplasmic reticulum. This second route may supplement this pathway. All membrane-localized enzymes are coloured dark green in the image. First, dihydroxyacetone phosphate (or glycerone phosphate) from glycolysis is used by the cytosolic enzyme glycerol-3-phosphate dehydrogenase [NAD(+)] to synthesize sn-glycerol 3-phosphate. Second, the mitochondrial outer membrane enzyme glycerol-3-phosphate acyltransferase esterifies an acyl-group to the sn-1 position of sn-glycerol 3-phosphate to form 1-acyl-sn-glycerol 3-phosphate (lysophosphatidic acid or LPA). Third, the enzyme 1-acyl-sn-glycerol-3-phosphate acyltransferase converts LPA into phosphatidic acid (PA or 1,2-diacyl-sn-glycerol 3-phosphate) by esterifying an acyl-group to the sn-2 position of the glycerol backbone. PA is then transferred to the inner mitochondrial membrane to continue cardiolipin synthesis. Fourth, magnesium-dependent phosphatidate cytidylyltransferase catalyzes the conversion of PA into CDP-diacylglycerol. Fifth, CDP-diacylglycerol--glycerol-3-phosphate 3-phosphatidyltransferase synthesizes phosphatidylglycerophosphate (PGP). Sixth, phosphatidylglycerophosphatase and protein-tyrosine phosphatase dephosphorylates PGP to form phosphatidylglycerol (PG). Last, cardiolipin synthase catalyzes the synthesis of cardiolipin by transferring a phosphatidyl group from a second CDP-diacylglycerol to PG. It requires a divalent metal cation cofactor.

Reactions among these elements:
1. Dihydroxyacetone phosphate + NADH => Glycerol 3-phosphate + NAD; catalyst: Glycerol-3-phosphate dehydrogenase [NAD(+)], cytoplasmic (Gpd1)
2. Linoleoyl-CoA + Glycerol 3-phosphate => Coenzyme A + LysoPA(18:2(9Z,12Z)/0:0); catalyst: Glycerol-3-phosphate acyltransferase (Gpam), glycerol-3-phosphate acyltransferase
3. LysoPA(18:2(9Z,12Z)/0:0) + Stearidonoyl-CoA => Coenzyme A + PA(18:2(9Z,12Z)/18:4(6Z,9Z,12Z,15Z)); catalyst: 1-Acyl-sn-glycerol-3-phosphate acyltransferase epsilon

Proteins:
Glycerol-3-phosphate dehydrogenase [NAD(+)], cytoplasmic (Gpd1, P13707); Glycerol-3-phosphate dehydrogenase [NAD(+)], cytoplasmic (Gpd1, Q5DTS5); 1-Acyl-sn-glycerol-3-phosphate acyltransferase epsilon (Agpat5, Q9D1E8); 1-acyl-sn-glycerol-3-phosphate acyltransferase epsilon (Agpat5, Q8CGN6); Phosphatidate cytidylyltransferase 2 (Cds2, Q99L43); Phosphatidate cytidylyltransferase 2 (Cds2, Q6NSU1); CDP-diacylglycerol--glycerol-3-phosphate 3-phosphatidyltransferase, mitochondrial (Pgs1, Q8BHF7); CDP-diacylglycerol--glycerol-3-phosphate 3-phosphatidyltransferase, mitochondrial (Pgs1, Q8R4R7); Phosphatidylglycerophosphatase and protein-tyrosine phosphatase 1 (Ptpmt1, Q66GT5); Phosphatidylglycerophosphatase and protein-tyrosine phosphatase 1 (Ptpmt1, Q9D622); Glycerol-3-phosphate acyltransferase; Cardiolipin synthase

Genes in the diagram:
Gpam, Crls1

Metabolites:
CDP-DG(22:6(4Z,7Z,10Z,13Z,16Z,19Z)/16:0); Coenzyme A; Cytidine monophosphate; Cytidine triphosphate; Dihydroxyacetone phosphate; Glycerol 3-phosphate; Hydrogen Ion; Linoleoyl-CoA; LysoPA(18:2(9Z,12Z)/0:0); NAD; NADH; PA(18:2(9Z,12Z)/18:4(6Z,9Z,12Z,15Z)); PG(16:0/16:0); Phosphate; Pyrophosphate; Stearidonoyl-CoA; Water

References:
PMID 3027100, PMID 3755721, PMID 3015943, PMID 1721057, PMID 16682971, PMID 16141072